One subsystem of Staphylococcus aureus subsp. aureus MW2 SEED model (ModelSEED/ProjectNotebooks), a genome-scale metabolic model of Staphylococcus aureus subsp. aureus MW2: 4 reactions and 5 genes.

reaction | equation | compartment | EC | gene rule | PMID
L-Homoserine:NAD+ oxidoreductase | NAD + L-Homoserine <=> NADH + H+ + L-Aspartate4-semialdehyde | cytosol | 1.1.1.3 | peg.1215 | -
O-Phospho-L-homoserine phospho-lyase (adding water) | H2O + O-Phospho-L-homoserine => Phosphate + H+ + L-Threonine | cytosol | 4.2.3.1 | peg.1216 | -
ATP:L-aspartate 4-phosphotransferase | ATP + L-Aspartate + H+ <=> ADP + 4-Phospho-L-aspartate | cytosol | 2.7.2.4 | (peg.1281) or (peg.1214) | -
L-Aspartate-4-semialdehyde:NADP+ oxidoreductase (phosphorylating) | NADPH + 4-Phospho-L-aspartate => NADP + Phosphate + L-Aspartate4-semialdehyde | cytosol | 1.2.1.11 | peg.1282 | -

Subsystem: Threonine and Homoserine Biosynthesis